Terpenoid backbone biosynthesis in Streptococcus intermedius B196
Subsystem of KBase model GCF_000463355.1, a genome-scale metabolic model of Streptococcus intermedius B196. It holds 10 reactions and 7 genes.
The model file names no subsystems; reactions are grouped by the subsystem or pathway that their identifiers have in BiGG, VMH, KEGG or MetaCyc, so a group may be only a fragment of its pathway.

1. CTP: 2-C-Methyl-D-erythritol 4-phosphate cytidylyltransferase (rxn03907_c0), EC 2.7.7.60
   CTP + 2-C-methyl-D-erythritol4-phosphate ⇌ PPi + 4--cytidine5-diphospho-2-C-methyl-D-erythritol  (cytosol)
   Genes: SIR_RS18820

2. (R)-Mevalonate:NADP+ oxidoreductase (CoA acylating) (rxn01501_c0), EC 1.1.1.34
   2 NADPH + 2 H+ + HMG-CoA → 2 NADP + CoA + Mevalonic acid  (cytosol)

3. ATP:(R)-mevalonate 5-phosphotransferase (rxn01607_c0), EC 2.7.1.36
   ATP + Mevalonic acid ⇌ ADP + H+ + 5-phosphomevalonate  (cytosol)
   Genes: SIR_RS10950

4. ATP:(R)-5-phosphomevalonate phosphotransferase (rxn02322_c0), EC 2.7.4.2
   ATP + H+ + 5-phosphomevalonate ⇌ ADP + 5-diphosphomevalonate  (cytosol)
   Genes: SIR_RS10960

5. ATP:(R)-5-diphosphomevalonate carboxy-lyase (adding ATP; isopentenyl-diphosphate-forming) (rxn00829_c0), EC 4.1.1.33
   ATP + 5-diphosphomevalonate → ADP + Phosphate + CO2 + Isopentenyldiphosphate  (cytosol)
   Genes: SIR_RS10955

6. trans,trans-Farnesyl-diphosphate:isopentenyl-diphosphate farnesyltranstransferase (rxn01486_c0), EC 2.5.1.29
   Isopentenyldiphosphate + Farnesyldiphosphate → PPi + H+ + Geranylgeranyl diphosphate  (cytosol)
   Genes: SIR_RS11845 or SIR_RS11845

7. Isopentenyl-diphosphate delta3-delta2-isomerase (rxn00830_c0), EC 5.3.3.2
   Isopentenyldiphosphate ⇌ DMAPP  (cytosol)
   Genes: SIR_RS10965

8. Dimethylallyl-diphosphate:isopentenyl-diphosphate (rxn01213_c0), EC 2.5.1.1
   Isopentenyldiphosphate + DMAPP → PPi + H+ + Geranyldiphosphate  (cytosol)
   Genes: SIR_RS11845

9. Geranyl-diphosphate:isopentenyl-diphosphate geranyltrans-transferase (rxn01466_c0), EC 2.5.1.10
   Isopentenyldiphosphate + Geranyldiphosphate → PPi + H+ + Farnesyldiphosphate  (cytosol)
   Genes: SIR_RS11845

10. Undecaprenyl diphosphate synthase (rxn09345_c0), EC 2.5.1.31
   8 Isopentenyldiphosphate + Farnesyldiphosphate ⇌ 8 PPi + 8 H+ + Bactoprenyl diphosphate  (cytosol)
   Genes: SIR_RS18125